Inositol phosphate metabolism in Clostridium sp. MD294
Subsystem of Clostridium_sp__ASF356_SEED_model (gregmedlock/bagm), a genome-scale metabolic model of Clostridium sp. MD294. It holds 4 reactions and 4 genes.
The model file names no subsystems; reactions are grouped by the subsystem or pathway that their identifiers have in BiGG, VMH, KEGG or MetaCyc, so a group may be only a fragment of its pathway.

1. 2 Deoxy 5 keto D gluconic acid 6 phosphate Dihydroxyacetone phosphate lyase, EC 4.1.2.29
   DKHP ⇌ Glycerone-phosphate + 3-Oxopropanoate  (cytosol_0)
   Genes: fig|97138.36.peg.2754

2. 2,4,6/3,5-Pentahydroxycyclohexanone hydro-lyase, EC 4.2.1.44
   2-Inosose → H2O + DKDI  (cytosol_0)
   Genes: fig|97138.36.peg.2746

3. 3D 3 54 Trihydroxycyclohexane 1 2 dione acylhydrolase decyclizing, EC 3.7.1.-, 3.7.1.22
   H2O + DKDI → H+ + 5-Deoxy glucuronic acid  (cytosol_0)
   Genes: fig|97138.36.peg.2192

4. 5 Deoxy glucuranate isomerase, EC 5.3.1.-
   5-Deoxy glucuronic acid ⇌ DKH  (cytosol_0)
   Genes: fig|97138.36.peg.2752

Genes: fig|97138.36.peg.2754, fig|97138.36.peg.2752, fig|97138.36.peg.2746, fig|97138.36.peg.2192